modelPP_Hemoglobin (edkerk/pcSecYeastSpecies): Reactions with no subsystem (part 22 of 115)
Organism: Komagataella phaffii GS115
18080 reactions and 849 genes.

4187. dummyER_DSB_PDI_II_PDI1_ERV2_Ero1p_complex Formation of folding complex with Kar2ATP and disulfide bond formation
   0.0113053 PDI-ox + dummyER_Kar2ATPcplx => 0.0113053 PDI + dummyER_DSB  (endoplasmic reticulum)

4188. PAS chr1-1 0172 DSB ERAD sec Dsk2p Rad23p Uba1p complex
   PAS_chr1-1_0172_DSB_misf_G6 => PAS_chr1-1_0172_misfolding  (cytoplasm)

4189. PAS_chr1-1_0172_degradation_misfolding_c
   PAS_chr1-1_0172_misfolding => PAS_chr1-1_0172_subunit  (cytoplasm)

4190. r_PAS_chr1-1_0172_subunit_degradation
   149 H2O + 149 ATP + PAS_chr1-1_0172_subunit => 149 H+ + 149 Phosphate + 6 L-Glutamine + 12 L-Glutamate + 149 ADP + 4 L-Methionine + 6 L-Serine + 7 L-Alanine + 7 L-Aspartate + 4 Glycine + 5 L-Asparagine + 9 L-Arginine + 2 L-Tryptophan + L-Phenylalanine + 11 L-Lysine + 6 L-Tyrosine + 3 L-Threonine + 4 L-Cysteine + 12 L-Leucine + 4 L-Histidine + 4 L-Valine + 4 L-Proline + 5 L-Isoleucine  (cytoplasm)

4191. PAS_chr1-1_0172_DSB Mature
   PAS_chr1-1_0172_DSB => PAS_chr1-1_0172_DSB_mature  (Golgi)

4192. PAS_chr1-1_0191 folding into m
   PAS_chr1-1_0191_peptide => PAS_chr1-1_0191_folding  (mitochondrion)

4193. ATPS3m_no_1_fwd_complex_formation
   PAS_chr3_0576_folding [mitochondrion] + PAS_chr3_0460_folding [mitochondrion] + PAS_chr1-4_0465_folding [mitochondrion] + PAS_chr3_0819_folding [mitochondrion] + PAS_chr2-2_0165_folding [mitochondrion] + PAS_chr1-1_0315_folding [mitochondrion] + PAS_chr1-1_0191_folding [mitochondrion] + 2 PAS_chr1-4_0445_folding [mitochondrion] + PAS_chr2-1_0751_folding [mitochondrion] + PAS_chr3_0059_folding [mitochondrion] + PAS_chr4_0892_folding [mitochondrion] + PAS_chr2-2_0119_folding [mitochondrion] + PAS_chr1-1_0484_folding [mitochondrion] + PAS_chr2-1_0612_folding [cytoplasm] => ATPS3m_no_1_fwd_complex [cytoplasm]

4194. PAS_chr1-1_0191 Misfolding
   PAS_chr1-1_0191_folding => PAS_chr1-1_0191_misfolding  (mitochondrion)

4195. PAS_chr1-1_0191 Misfolding
   PAS_chr1-1_0191_misfolding => PAS_chr1-1_0191_subunit  (mitochondrion)

4196. PAS_chr1-1_0200 folding into m
   PAS_chr1-1_0200_peptide => PAS_chr1-1_0200_folding  (mitochondrion)

4197. PAS_chr1-1_0200 Misfolding
   PAS_chr1-1_0200_folding => PAS_chr1-1_0200_misfolding  (mitochondrion)

4198. PAS_chr1-1_0200 Misfolding
   PAS_chr1-1_0200_misfolding => PAS_chr1-1_0200_subunit  (mitochondrion)

4199. PAS_chr1-1_0202 folding into m
   PAS_chr1-1_0202_peptide => PAS_chr1-1_0202_folding  (mitochondrion)

4200. PAS_chr1-1_0202 Misfolding
   PAS_chr1-1_0202_folding => PAS_chr1-1_0202_misfolding  (mitochondrion)

4201. PAS_chr1-1_0202 Misfolding
   PAS_chr1-1_0202_misfolding => PAS_chr1-1_0202_subunit  (mitochondrion)

4202. PAS_chr1-1_0203_degradation_misfolding_c
   PAS_chr1-1_0203_misfolding => PAS_chr1-1_0203_subunit  (cytoplasm)

4203. r_PAS_chr1-1_0203_subunit_degradation
   770 H2O + 770 ATP + PAS_chr1-1_0203_subunit => 770 H+ + 770 Phosphate + 14 L-Glutamine + 25 L-Glutamate + 770 ADP + 15 L-Methionine + 52 L-Serine + 50 L-Alanine + 23 L-Aspartate + 48 Glycine + 16 L-Asparagine + 20 L-Arginine + 13 L-Tryptophan + 44 L-Phenylalanine + 26 L-Lysine + 20 L-Tyrosine + 38 L-Threonine + 7 L-Cysteine + 60 L-Leucine + 8 L-Histidine + 49 L-Valine + 22 L-Proline + 44 L-Isoleucine  (cytoplasm)

4204. PAS chr1-1 0203 M8 GLNG Golgi N linked glycosylation I sec Och1p complex
   GDP-D-mannose + PAS_chr1-1_0203_M8 => GDP + PAS_chr1-1_0203_M8_GNG_G1  (Golgi)

4205. PAS chr1-1 0203 M8 GLNG Golgi N linked glycosylation II sec MPOLI complex
   1.8 GDP-D-mannose + PAS_chr1-1_0203_M8_GNG_G1 => 1.8 GDP + PAS_chr1-1_0203_M8_GNG_G2  (Golgi)

4206. PAS chr1-1 0203 M8 GLNG Golgi N linked glycosylation III sec MPoLII complex
   6 GDP-D-mannose + PAS_chr1-1_0203_M8_GNG_G2 => 6 GDP + PAS_chr1-1_0203_M8_GNG_G3  (Golgi)

4207. PAS chr1-1 0203 M8 GLNG Golgi N linked glycosylation II sec Mnn2pA complex
   0.2 GDP-D-mannose + PAS_chr1-1_0203_M8_GNG_G3 => 0.2 GDP + PAS_chr1-1_0203_M8_GNG_G4  (Golgi)

4208. PAS_chr1-1_0203_M8_GNG_G4 Mature
   PAS_chr1-1_0203_M8_GNG_G4 => PAS_chr1-1_0203_M8_GNG_G4_mature  (Golgi)

4209. PAS chr1-1 0203 M8 GLNG Golgi N linked glycosylation II sec Mnn2pB complex
   0.2 GDP-D-mannose + PAS_chr1-1_0203_M8_GNG_G3 => 0.2 GDP + PAS_chr1-1_0203_M8_GNG_G4  (Golgi)

4210. PAS chr1-1 0203 M8 GLNG Golgi N linked glycosylation II sec Mnn2pC complex
   0.2 GDP-D-mannose + PAS_chr1-1_0203_M8_GNG_G3 => 0.2 GDP + PAS_chr1-1_0203_M8_GNG_G4  (Golgi)

4211. PAS_chr1-1_0212 folding into m
   PAS_chr1-1_0212_peptide => PAS_chr1-1_0212_folding  (mitochondrion)

4212. PAS_chr1-1_0212 Misfolding
   PAS_chr1-1_0212_folding => PAS_chr1-1_0212_misfolding  (mitochondrion)

4213. PAS_chr1-1_0212 Misfolding
   PAS_chr1-1_0212_misfolding => PAS_chr1-1_0212_subunit  (mitochondrion)

4214. PAS chr1-1 0215 ERAD misfold sec Kar2p complex
   20 ATP + 20 H2O + PAS_chr1-1_0215 => 20 ADP + 20 Phosphate + 20 H+ + PAS_chr1-1_0215_misf  (endoplasmic reticulum)

4215. PAS_chr1-1_0215_ERAD2B
   PAS_chr1-1_0215_misf => PAS_chr1-1_0215_misf_G1  (endoplasmic reticulum)

4216. PAS_chr1-1_0215_ER no real function3
   PAS_chr1-1_0215_misf_G1 => PAS_chr1-1_0215_misf_G2  (endoplasmic reticulum)

4217. PAS_chr1-1_0215_ER no real function4
   PAS_chr1-1_0215_misf_G2 => PAS_chr1-1_0215_misf_G3  (endoplasmic reticulum)

4218. PAS chr1-1 0215 GPImisfoldII
   PAS_chr1-1_0215_misf_G3 => PAS_chr1-1_0215_misf_G4  (endoplasmic reticulum)

4219. PAS_chr1-1_0215_Survaliancecplx formation of misfoled protein_Yos9p_Hrd3p_Hrd1p_Usa1p_Der1p
   PAS_chr1-1_0215_misf_G4 => PAS_chr1-1_0215_misf_G5  (endoplasmic reticulum)

4220. PAS_chr1-1_0215_cycle_accumulation
   PAS_chr1-1_0215_misf => PAS_chr1-1_0215_misf2  (endoplasmic reticulum)

4221. PAS chr1-1 0215 cycle accumulation sec acc kar2p complex
   200 ATP + 200 H2O + PAS_chr1-1_0215_misf2 => 200 ADP + 200 Phosphate + 200 H+ + PAS_chr1-1_0215_misfolding_acc  (endoplasmic reticulum)

4222. PAS chr1-1 0215 ERAD sec Dsk2p Rad23p Uba1p complex
   PAS_chr1-1_0215_misf_G6 => PAS_chr1-1_0215_misfolding  (cytoplasm)

4223. PAS_chr1-1_0215_degradation_misfolding_c
   PAS_chr1-1_0215_misfolding => PAS_chr1-1_0215_subunit  (cytoplasm)

4224. r_PAS_chr1-1_0215_subunit_degradation
   1019 H2O + 1019 ATP + PAS_chr1-1_0215_subunit => 1019 H+ + 1019 Phosphate + 27 L-Glutamine + 59 L-Glutamate + 1019 ADP + 13 L-Methionine + 60 L-Serine + 37 L-Alanine + 63 L-Aspartate + 49 Glycine + 40 L-Asparagine + 30 L-Arginine + 17 L-Tryptophan + 43 L-Phenylalanine + 47 L-Lysine + 27 L-Tyrosine + 27 L-Threonine + 6 L-Cysteine + 89 L-Leucine + 23 L-Histidine + 41 L-Valine + 42 L-Proline + 45 L-Isoleucine  (cytoplasm)

4225. PAS_chr1-1_0215_s_COPII_normal_ERGL1A_sec_Sec12p_Sar1p_Sec23p_Sec24p_Erv29p_Bet1p_Bos1p_complex Pre budding complex forming for soluble proteins
   H2O + GTP + PAS_chr1-1_0215 => Phosphate + H+ + GDP + PAS_chr1-1_0215_COP_coated  (endoplasmic reticulum)

4226. PAS_chr1-1_0215_s_COPII_normal_ERGL1A_sec_Sec12p_Sar1p_Shl23p_Lst1p_Erv29p_Bet1p_Bos1p_complex Pre budding complex forming for soluble proteins
   H2O + GTP + PAS_chr1-1_0215 => Phosphate + H+ + GDP + PAS_chr1-1_0215_COP_coated  (endoplasmic reticulum)

4227. PAS_chr1-1_0215 Mature
   PAS_chr1-1_0215 => PAS_chr1-1_0215_mature  (Golgi)

4228. PAS_chr1-1_0220_degradation_misfolding_c
   PAS_chr1-1_0220_misfolding => PAS_chr1-1_0220_subunit  (cytoplasm)

4229. r_PAS_chr1-1_0220_subunit_degradation
   2102 H2O + 2102 ATP + PAS_chr1-1_0220_subunit => 2102 H+ + 2102 Phosphate + 51 L-Glutamine + 89 L-Glutamate + 2102 ADP + 30 L-Methionine + 151 L-Serine + 110 L-Alanine + 91 L-Aspartate + 91 Glycine + 73 L-Asparagine + 78 L-Arginine + 24 L-Tryptophan + 89 L-Phenylalanine + 85 L-Lysine + 61 L-Tyrosine + 84 L-Threonine + 14 L-Cysteine + 182 L-Leucine + 16 L-Histidine + 110 L-Valine + 57 L-Proline + 132 L-Isoleucine  (cytoplasm)

4230. PAS chr1-1 0220 OG M1 M8 GLNG Golgi N linked glycosylation I sec Och1p complex
   3 GDP-D-mannose + PAS_chr1-1_0220_OG_M1_M8 => 3 GDP + PAS_chr1-1_0220_OG_M1_M8_GNG_G1  (Golgi)

4231. PAS chr1-1 0220 OG M1 M8 GLNG Golgi N linked glycosylation II sec MPOLI complex
   5.4 GDP-D-mannose + PAS_chr1-1_0220_OG_M1_M8_GNG_G1 => 5.4 GDP + PAS_chr1-1_0220_OG_M1_M8_GNG_G2  (Golgi)

4232. PAS chr1-1 0220 OG M1 M8 GLNG Golgi N linked glycosylation III sec MPoLII complex
   18 GDP-D-mannose + PAS_chr1-1_0220_OG_M1_M8_GNG_G2 => 18 GDP + PAS_chr1-1_0220_OG_M1_M8_GNG_G3  (Golgi)

4233. PAS chr1-1 0220 OG M1 M8 GLNG Golgi N linked glycosylation II sec Mnn2pA complex
   0.6 GDP-D-mannose + PAS_chr1-1_0220_OG_M1_M8_GNG_G3 => 0.6 GDP + PAS_chr1-1_0220_OG_M1_M8_GNG_G4  (Golgi)

4234. PAS chr1-1 0220 OG M1 M8 GNG G4 GLOG Golgi O linked manosylation I sec KTR complex
   2 GDP-D-mannose + PAS_chr1-1_0220_OG_M1_M8_GNG_G4 => 2 GDP + PAS_chr1-1_0220_OG_M1_M8_GNG_G4_GOG_G1  (Golgi)

4235. PAS_chr1-1_0220_OG_M1_M8_GNG_G4_GOG_G1 Mature
   PAS_chr1-1_0220_OG_M1_M8_GNG_G4_GOG_G1 => PAS_chr1-1_0220_OG_M1_M8_GNG_G4_GOG_G1_mature  (Golgi)

4236. PAS chr1-1 0220 OG M1 M8 GLNG Golgi N linked glycosylation II sec Mnn2pB complex
   0.6 GDP-D-mannose + PAS_chr1-1_0220_OG_M1_M8_GNG_G3 => 0.6 GDP + PAS_chr1-1_0220_OG_M1_M8_GNG_G4  (Golgi)

4237. PAS chr1-1 0220 OG M1 M8 GLNG Golgi N linked glycosylation II sec Mnn2pC complex
   0.6 GDP-D-mannose + PAS_chr1-1_0220_OG_M1_M8_GNG_G3 => 0.6 GDP + PAS_chr1-1_0220_OG_M1_M8_GNG_G4  (Golgi)

4238. PAS_chr1-1_0221 folding into vm
   PAS_chr1-1_0221_peptide => PAS_chr1-1_0221_folding  (vacuolar membrane)

4239. PAS_chr1-1_0221 Misfolding
   PAS_chr1-1_0221_folding => PAS_chr1-1_0221_misfolding  (vacuolar membrane)

4240. PAS_chr1-1_0221 Misfolding
   PAS_chr1-1_0221_misfolding => PAS_chr1-1_0221_subunit  (vacuolar membrane)

4241. PAS_chr1-1_0233 folding into m
   PAS_chr1-1_0233_peptide => PAS_chr1-1_0233_folding  (mitochondrion)

4242. PAS_chr1-1_0233 Misfolding
   PAS_chr1-1_0233_folding => PAS_chr1-1_0233_misfolding  (mitochondrion)

4243. PAS_chr1-1_0233 Misfolding
   PAS_chr1-1_0233_misfolding => PAS_chr1-1_0233_subunit  (mitochondrion)

4244. PAS_chr1-1_0241 folding into m
   PAS_chr1-1_0241_peptide => PAS_chr1-1_0241_folding  (mitochondrion)

4245. PAS_chr1-1_0241 Misfolding
   PAS_chr1-1_0241_folding => PAS_chr1-1_0241_misfolding  (mitochondrion)

4246. PAS_chr1-1_0241 Misfolding
   PAS_chr1-1_0241_misfolding => PAS_chr1-1_0241_subunit  (mitochondrion)

4247. PAS_chr1-1_0243 folding into m
   PAS_chr1-1_0243_peptide => PAS_chr1-1_0243_folding  (mitochondrion)

4248. PAS_chr1-1_0243 Misfolding
   PAS_chr1-1_0243_folding => PAS_chr1-1_0243_misfolding  (mitochondrion)

4249. PAS_chr1-1_0243 Misfolding
   PAS_chr1-1_0243_misfolding => PAS_chr1-1_0243_subunit  (mitochondrion)

4250. PAS_chr1-1_0259 folding into n
   PAS_chr1-1_0259_peptide => PAS_chr1-1_0259_folding  (nucleus)

4251. RNA_no_1_fwd_complex_formation
   PAS_chr3_0942_folding [nucleus] + PAS_chr1-1_0259_folding [nucleus] + PAS_chr3_0568_folding [nucleus] + PAS_chr3_0651_folding [nucleus] + PAS_chr3_0574_folding [nucleus] + PAS_chr2-2_0431_folding [nucleus] + PAS_chr2-2_0387_folding [nucleus] + PAS_chr2-1_0125_folding [nucleus] + PAS_chr2-1_0554_folding [nucleus] + PAS_chr4_0826_folding [cytoplasm] + PAS_chr1-4_0324_folding [nucleus] + PAS_chr4_0925_folding [cytoplasm] + PAS_chr4_0697_folding [nucleus] + PAS_chr4_0302_folding [nucleus] + PAS_chr4_0239_folding [nucleus] + PAS_chr1-4_0645_folding [nucleus] + PAS_chr4_0735_folding [nucleus] => RNA_no_1_fwd_complex [cytoplasm]

4252. PAS_chr1-1_0259 Misfolding
   PAS_chr1-1_0259_folding => PAS_chr1-1_0259_misfolding  (nucleus)

4253. PAS_chr1-1_0259 Misfolding
   PAS_chr1-1_0259_misfolding => PAS_chr1-1_0259_subunit  (nucleus)

4254. PAS_chr1-1_0266 folding into vm
   PAS_chr1-1_0266_peptide => PAS_chr1-1_0266_folding  (vacuolar membrane)

4255. PAS_chr1-1_0266 Misfolding
   PAS_chr1-1_0266_folding => PAS_chr1-1_0266_misfolding  (vacuolar membrane)

4256. PAS_chr1-1_0266 Misfolding
   PAS_chr1-1_0266_misfolding => PAS_chr1-1_0266_subunit  (vacuolar membrane)

4257. PAS chr1-1 0286 ERAD misfold sec Kar2p complex
   19 ATP + 19 H2O + PAS_chr1-1_0286 => 19 ADP + 19 Phosphate + 19 H+ + PAS_chr1-1_0286_misf  (endoplasmic reticulum)

4258. PAS_chr1-1_0286_ERAD2B
   PAS_chr1-1_0286_misf => PAS_chr1-1_0286_misf_G1  (endoplasmic reticulum)

4259. PAS_chr1-1_0286_ER no real function3
   PAS_chr1-1_0286_misf_G1 => PAS_chr1-1_0286_misf_G2  (endoplasmic reticulum)

4260. PAS_chr1-1_0286_ER no real function4
   PAS_chr1-1_0286_misf_G2 => PAS_chr1-1_0286_misf_G3  (endoplasmic reticulum)

4261. PAS chr1-1 0286 GPImisfoldII
   PAS_chr1-1_0286_misf_G3 => PAS_chr1-1_0286_misf_G4  (endoplasmic reticulum)

4262. PAS chr1-1 0286 sec Ubc6p Ubc7p Hrd1p Hrd3p Der1p complex
   PAS_chr1-1_0286_misf_G4 => PAS_chr1-1_0286_misf_G5  (endoplasmic reticulum)

4263. PAS_chr1-1_0286_ERADM2_sec_Ubc6p_Ubc7p_Doa10p_complex
   PAS_chr1-1_0286_misf_G4 => PAS_chr1-1_0286_misf_G5  (endoplasmic reticulum)

4264. PAS_chr1-1_0286_cycle_accumulation
   PAS_chr1-1_0286_misf => PAS_chr1-1_0286_misf2  (endoplasmic reticulum)

4265. PAS chr1-1 0286 cycle accumulation sec acc kar2p complex
   190 ATP + 190 H2O + PAS_chr1-1_0286_misf2 => 190 ADP + 190 Phosphate + 190 H+ + PAS_chr1-1_0286_misfolding_acc  (endoplasmic reticulum)

4266. PAS chr1-1 0286 ERAD sec Dsk2p Rad23p Uba1p complex
   PAS_chr1-1_0286_misf_G6 => PAS_chr1-1_0286_misfolding  (cytoplasm)

4267. PAS_chr1-1_0286_degradation_misfolding_c
   PAS_chr1-1_0286_misfolding => PAS_chr1-1_0286_subunit  (cytoplasm)

4268. r_PAS_chr1-1_0286_subunit_degradation
   936 H2O + 936 ATP + PAS_chr1-1_0286_subunit => 936 H+ + 936 Phosphate + 20 L-Glutamine + 31 L-Glutamate + 936 ADP + 9 L-Methionine + 49 L-Serine + 28 L-Alanine + 28 L-Aspartate + 54 Glycine + 29 L-Asparagine + 25 L-Arginine + 18 L-Tryptophan + 63 L-Phenylalanine + 45 L-Lysine + 41 L-Tyrosine + 29 L-Threonine + 7 L-Cysteine + 77 L-Leucine + 24 L-Histidine + 61 L-Valine + 33 L-Proline + 50 L-Isoleucine  (cytoplasm)

4269. PAS_chr1-1_0286_COPII_TransM_ERGL1B_sec_Sec12p_Sar1p_Sec23p_Sec24p_Bet1p_Bos1p_complex Pre budding complex forming for soluble proteins
   H2O + GTP + PAS_chr1-1_0286 => Phosphate + H+ + GDP + PAS_chr1-1_0286_COP_coated  (endoplasmic reticulum)

4270. PAS_chr1-1_0286_COPII_TransM_ERGL1B_sec_Sec12p_Sar1p_Shl23p_Lst1p_Bet1p_Bos1p_complex Pre budding complex forming for soluble proteins
   H2O + GTP + PAS_chr1-1_0286 => Phosphate + H+ + GDP + PAS_chr1-1_0286_COP_coated  (endoplasmic reticulum)

4271. PAS_chr1-1_0286 Mature
   PAS_chr1-1_0286 => PAS_chr1-1_0286_mature  (Golgi)

4272. PAS_chr1-1_0287_degradation_misfolding_c
   PAS_chr1-1_0287_misfolding => PAS_chr1-1_0287_subunit  (cytoplasm)

4273. r_PAS_chr1-1_0287_subunit_degradation
   626 H2O + 626 ATP + PAS_chr1-1_0287_subunit => 626 H+ + 626 Phosphate + 14 L-Glutamine + 16 L-Glutamate + 626 ADP + 15 L-Methionine + 26 L-Serine + 47 L-Alanine + 15 L-Aspartate + 35 Glycine + 20 L-Asparagine + 16 L-Arginine + 9 L-Tryptophan + 27 L-Phenylalanine + 23 L-Lysine + 24 L-Tyrosine + 36 L-Threonine + 13 L-Cysteine + 49 L-Leucine + 6 L-Histidine + 33 L-Valine + 14 L-Proline + 45 L-Isoleucine  (cytoplasm)

4274. PAS chr1-1 0287 M8 GLNG Golgi N linked glycosylation I sec Och1p complex
   2 GDP-D-mannose + PAS_chr1-1_0287_M8 => 2 GDP + PAS_chr1-1_0287_M8_GNG_G1  (Golgi)

4275. PAS chr1-1 0287 M8 GLNG Golgi N linked glycosylation II sec MPOLI complex
   3.6 GDP-D-mannose + PAS_chr1-1_0287_M8_GNG_G1 => 3.6 GDP + PAS_chr1-1_0287_M8_GNG_G2  (Golgi)

4276. PAS chr1-1 0287 M8 GLNG Golgi N linked glycosylation III sec MPoLII complex
   12 GDP-D-mannose + PAS_chr1-1_0287_M8_GNG_G2 => 12 GDP + PAS_chr1-1_0287_M8_GNG_G3  (Golgi)

4277. PAS chr1-1 0287 M8 GLNG Golgi N linked glycosylation II sec Mnn2pA complex
   0.4 GDP-D-mannose + PAS_chr1-1_0287_M8_GNG_G3 => 0.4 GDP + PAS_chr1-1_0287_M8_GNG_G4  (Golgi)

4278. PAS_chr1-1_0287_M8_GNG_G4 Mature
   PAS_chr1-1_0287_M8_GNG_G4 => PAS_chr1-1_0287_M8_GNG_G4_mature  (Golgi)

4279. PAS chr1-1 0287 M8 GLNG Golgi N linked glycosylation II sec Mnn2pB complex
   0.4 GDP-D-mannose + PAS_chr1-1_0287_M8_GNG_G3 => 0.4 GDP + PAS_chr1-1_0287_M8_GNG_G4  (Golgi)

4280. PAS chr1-1 0287 M8 GLNG Golgi N linked glycosylation II sec Mnn2pC complex
   0.4 GDP-D-mannose + PAS_chr1-1_0287_M8_GNG_G3 => 0.4 GDP + PAS_chr1-1_0287_M8_GNG_G4  (Golgi)

4281. PAS_chr1-1_0315 folding into m
   PAS_chr1-1_0315_peptide => PAS_chr1-1_0315_folding  (mitochondrion)

4282. PAS_chr1-1_0315 Misfolding
   PAS_chr1-1_0315_folding => PAS_chr1-1_0315_misfolding  (mitochondrion)

4283. PAS_chr1-1_0315 Misfolding
   PAS_chr1-1_0315_misfolding => PAS_chr1-1_0315_subunit  (mitochondrion)

4284. PAS_chr1-1_0319 folding into p
   PAS_chr1-1_0319_peptide => PAS_chr1-1_0319_folding  (peroxisome)

4285. PAS_chr1-1_0319 Misfolding
   PAS_chr1-1_0319_folding => PAS_chr1-1_0319_misfolding  (peroxisome)

4286. PAS_chr1-1_0319 Misfolding
   PAS_chr1-1_0319_misfolding => PAS_chr1-1_0319_subunit  (peroxisome)

4287. PAS_chr1-1_0322 folding into m
   PAS_chr1-1_0322_peptide => PAS_chr1-1_0322_folding  (mitochondrion)

4288. PAS_chr1-1_0322 Misfolding
   PAS_chr1-1_0322_folding => PAS_chr1-1_0322_misfolding  (mitochondrion)

4289. PAS_chr1-1_0322 Misfolding
   PAS_chr1-1_0322_misfolding => PAS_chr1-1_0322_subunit  (mitochondrion)

4290. PAS_chr1-1_0341_degradation_misfolding_c
   PAS_chr1-1_0341_misfolding => PAS_chr1-1_0341_subunit  (cytoplasm)

4291. r_PAS_chr1-1_0341_subunit_degradation
   670 H2O + 670 ATP + PAS_chr1-1_0341_subunit => 670 H+ + 670 Phosphate + 8 L-Glutamine + 22 L-Glutamate + 670 ADP + 9 L-Methionine + 35 L-Serine + 42 L-Alanine + 12 L-Aspartate + 44 Glycine + 23 L-Asparagine + 17 L-Arginine + 21 L-Tryptophan + 41 L-Phenylalanine + 18 L-Lysine + 20 L-Tyrosine + 32 L-Threonine + 4 L-Cysteine + 48 L-Leucine + 4 L-Histidine + 32 L-Valine + 23 L-Proline + 62 L-Isoleucine  (cytoplasm)

4292. PAS chr1-1 0341 M8 GLNG Golgi N linked glycosylation I sec Och1p complex
   GDP-D-mannose + PAS_chr1-1_0341_M8 => GDP + PAS_chr1-1_0341_M8_GNG_G1  (Golgi)

4293. PAS chr1-1 0341 M8 GLNG Golgi N linked glycosylation II sec MPOLI complex
   1.8 GDP-D-mannose + PAS_chr1-1_0341_M8_GNG_G1 => 1.8 GDP + PAS_chr1-1_0341_M8_GNG_G2  (Golgi)

4294. PAS chr1-1 0341 M8 GLNG Golgi N linked glycosylation III sec MPoLII complex
   6 GDP-D-mannose + PAS_chr1-1_0341_M8_GNG_G2 => 6 GDP + PAS_chr1-1_0341_M8_GNG_G3  (Golgi)

4295. PAS chr1-1 0341 M8 GLNG Golgi N linked glycosylation II sec Mnn2pA complex
   0.2 GDP-D-mannose + PAS_chr1-1_0341_M8_GNG_G3 => 0.2 GDP + PAS_chr1-1_0341_M8_GNG_G4  (Golgi)

4296. PAS_chr1-1_0341_M8_GNG_G4 Mature
   PAS_chr1-1_0341_M8_GNG_G4 => PAS_chr1-1_0341_M8_GNG_G4_mature  (Golgi)

4297. PAS chr1-1 0341 M8 GLNG Golgi N linked glycosylation II sec Mnn2pB complex
   0.2 GDP-D-mannose + PAS_chr1-1_0341_M8_GNG_G3 => 0.2 GDP + PAS_chr1-1_0341_M8_GNG_G4  (Golgi)

4298. PAS chr1-1 0341 M8 GLNG Golgi N linked glycosylation II sec Mnn2pC complex
   0.2 GDP-D-mannose + PAS_chr1-1_0341_M8_GNG_G3 => 0.2 GDP + PAS_chr1-1_0341_M8_GNG_G4  (Golgi)

4299. PAS chr1-1 0354 ERAD misfold sec Kar2p complex
   13 ATP + 13 H2O + PAS_chr1-1_0354 => 13 ADP + 13 Phosphate + 13 H+ + PAS_chr1-1_0354_misf  (endoplasmic reticulum)

4300. PAS_chr1-1_0354_ERAD2B
   PAS_chr1-1_0354_misf => PAS_chr1-1_0354_misf_G1  (endoplasmic reticulum)

4301. PAS_chr1-1_0354_ER no real function3
   PAS_chr1-1_0354_misf_G1 => PAS_chr1-1_0354_misf_G2  (endoplasmic reticulum)

4302. PAS_chr1-1_0354_ER no real function4
   PAS_chr1-1_0354_misf_G2 => PAS_chr1-1_0354_misf_G3  (endoplasmic reticulum)

4303. PAS chr1-1 0354 GPImisfoldII
   PAS_chr1-1_0354_misf_G3 => PAS_chr1-1_0354_misf_G4  (endoplasmic reticulum)

4304. PAS_chr1-1_0354_Survaliancecplx formation of misfoled protein_Yos9p_Hrd3p_Hrd1p_Usa1p_Der1p
   PAS_chr1-1_0354_misf_G4 => PAS_chr1-1_0354_misf_G5  (endoplasmic reticulum)

4305. PAS_chr1-1_0354_cycle_accumulation
   PAS_chr1-1_0354_misf => PAS_chr1-1_0354_misf2  (endoplasmic reticulum)

4306. PAS chr1-1 0354 cycle accumulation sec acc kar2p complex
   130 ATP + 130 H2O + PAS_chr1-1_0354_misf2 => 130 ADP + 130 Phosphate + 130 H+ + PAS_chr1-1_0354_misfolding_acc  (endoplasmic reticulum)

4307. PAS chr1-1 0354 ERAD sec Dsk2p Rad23p Uba1p complex
   PAS_chr1-1_0354_misf_G6 => PAS_chr1-1_0354_misfolding  (cytoplasm)

4308. PAS_chr1-1_0354_degradation_misfolding_c
   PAS_chr1-1_0354_misfolding => PAS_chr1-1_0354_subunit  (cytoplasm)

4309. r_PAS_chr1-1_0354_subunit_degradation
   653 H2O + 653 ATP + PAS_chr1-1_0354_subunit => 653 H+ + 653 Phosphate + 20 L-Glutamine + 22 L-Glutamate + 653 ADP + 18 L-Methionine + 24 L-Serine + 34 L-Alanine + 21 L-Aspartate + 34 Glycine + 19 L-Asparagine + 26 L-Arginine + 15 L-Tryptophan + 30 L-Phenylalanine + 20 L-Lysine + 25 L-Tyrosine + 30 L-Threonine + 14 L-Cysteine + 62 L-Leucine + 7 L-Histidine + 41 L-Valine + 11 L-Proline + 31 L-Isoleucine  (cytoplasm)

4310. PAS_chr1-1_0354_COPII_TransM_ERGL1B_sec_Sec12p_Sar1p_Sec23p_Sec24p_Bet1p_Bos1p_complex Pre budding complex forming for soluble proteins
   H2O + GTP + PAS_chr1-1_0354 => Phosphate + H+ + GDP + PAS_chr1-1_0354_COP_coated  (endoplasmic reticulum)

4311. PAS_chr1-1_0354_COPII_TransM_ERGL1B_sec_Sec12p_Sar1p_Shl23p_Lst1p_Bet1p_Bos1p_complex Pre budding complex forming for soluble proteins
   H2O + GTP + PAS_chr1-1_0354 => Phosphate + H+ + GDP + PAS_chr1-1_0354_COP_coated  (endoplasmic reticulum)

4312. PAS_chr1-1_0354 Mature
   PAS_chr1-1_0354 => PAS_chr1-1_0354_mature  (Golgi)

4313. PAS chr1-1 0358 ERAD misfold sec Kar2p complex
   10 ATP + 10 H2O + PAS_chr1-1_0358 => 10 ADP + 10 Phosphate + 10 H+ + PAS_chr1-1_0358_misf  (endoplasmic reticulum)

4314. PAS_chr1-1_0358_ERAD2B
   PAS_chr1-1_0358_misf => PAS_chr1-1_0358_misf_G1  (endoplasmic reticulum)

4315. PAS_chr1-1_0358_ER no real function3
   PAS_chr1-1_0358_misf_G1 => PAS_chr1-1_0358_misf_G2  (endoplasmic reticulum)

4316. PAS_chr1-1_0358_ER no real function4
   PAS_chr1-1_0358_misf_G2 => PAS_chr1-1_0358_misf_G3  (endoplasmic reticulum)

4317. PAS chr1-1 0358 GPImisfoldII
   PAS_chr1-1_0358_misf_G3 => PAS_chr1-1_0358_misf_G4  (endoplasmic reticulum)

4318. PAS chr1-1 0358 sec Ubc6p Ubc7p Hrd1p Hrd3p Der1p complex
   PAS_chr1-1_0358_misf_G4 => PAS_chr1-1_0358_misf_G5  (endoplasmic reticulum)

4319. PAS_chr1-1_0358_ERADM2_sec_Ubc6p_Ubc7p_Doa10p_complex
   PAS_chr1-1_0358_misf_G4 => PAS_chr1-1_0358_misf_G5  (endoplasmic reticulum)

4320. PAS_chr1-1_0358_cycle_accumulation
   PAS_chr1-1_0358_misf => PAS_chr1-1_0358_misf2  (endoplasmic reticulum)

4321. PAS chr1-1 0358 cycle accumulation sec acc kar2p complex
   100 ATP + 100 H2O + PAS_chr1-1_0358_misf2 => 100 ADP + 100 Phosphate + 100 H+ + PAS_chr1-1_0358_misfolding_acc  (endoplasmic reticulum)

4322. PAS chr1-1 0358 ERAD sec Dsk2p Rad23p Uba1p complex
   PAS_chr1-1_0358_misf_G6 => PAS_chr1-1_0358_misfolding  (cytoplasm)

4323. PAS_chr1-1_0358_degradation_misfolding_c
   PAS_chr1-1_0358_misfolding => PAS_chr1-1_0358_subunit  (cytoplasm)

4324. r_PAS_chr1-1_0358_subunit_degradation
   496 H2O + 496 ATP + PAS_chr1-1_0358_subunit => 496 H+ + 496 Phosphate + 13 L-Glutamine + 19 L-Glutamate + 496 ADP + 12 L-Methionine + 33 L-Serine + 17 L-Alanine + 12 L-Aspartate + 17 Glycine + 13 L-Asparagine + 15 L-Arginine + 12 L-Tryptophan + 31 L-Phenylalanine + 24 L-Lysine + 25 L-Tyrosine + 18 L-Threonine + 4 L-Cysteine + 45 L-Leucine + 11 L-Histidine + 23 L-Valine + 15 L-Proline + 24 L-Isoleucine  (cytoplasm)

4325. PAS_chr1-1_0358_COPII_TransM_ERGL1B_sec_Sec12p_Sar1p_Sec23p_Sec24p_Bet1p_Bos1p_complex Pre budding complex forming for soluble proteins
   H2O + GTP + PAS_chr1-1_0358 => Phosphate + H+ + GDP + PAS_chr1-1_0358_COP_coated  (endoplasmic reticulum)

4326. PAS_chr1-1_0358_COPII_TransM_ERGL1B_sec_Sec12p_Sar1p_Shl23p_Lst1p_Bet1p_Bos1p_complex Pre budding complex forming for soluble proteins
   H2O + GTP + PAS_chr1-1_0358 => Phosphate + H+ + GDP + PAS_chr1-1_0358_COP_coated  (endoplasmic reticulum)

4327. PAS_chr1-1_0358 Mature
   PAS_chr1-1_0358 => PAS_chr1-1_0358_mature  (Golgi)

4328. PAS chr1-1 0391 ERAD misfold sec Kar2p complex
   17 ATP + 17 H2O + PAS_chr1-1_0391 => 17 ADP + 17 Phosphate + 17 H+ + PAS_chr1-1_0391_misf  (endoplasmic reticulum)

4329. PAS_chr1-1_0391_ERAD2B
   PAS_chr1-1_0391_misf => PAS_chr1-1_0391_misf_G1  (endoplasmic reticulum)

4330. PAS_chr1-1_0391_ER no real function3
   PAS_chr1-1_0391_misf_G1 => PAS_chr1-1_0391_misf_G2  (endoplasmic reticulum)

4331. PAS_chr1-1_0391_ER no real function4
   PAS_chr1-1_0391_misf_G2 => PAS_chr1-1_0391_misf_G3  (endoplasmic reticulum)

4332. PAS chr1-1 0391 GPImisfoldII
   PAS_chr1-1_0391_misf_G3 => PAS_chr1-1_0391_misf_G4  (endoplasmic reticulum)

4333. PAS_chr1-1_0391_Survaliancecplx formation of misfoled protein_Yos9p_Hrd3p_Hrd1p_Usa1p_Der1p
   PAS_chr1-1_0391_misf_G4 => PAS_chr1-1_0391_misf_G5  (endoplasmic reticulum)

4334. PAS_chr1-1_0391_cycle_accumulation
   PAS_chr1-1_0391_misf => PAS_chr1-1_0391_misf2  (endoplasmic reticulum)

4335. PAS chr1-1 0391 cycle accumulation sec acc kar2p complex
   170 ATP + 170 H2O + PAS_chr1-1_0391_misf2 => 170 ADP + 170 Phosphate + 170 H+ + PAS_chr1-1_0391_misfolding_acc  (endoplasmic reticulum)

4336. PAS chr1-1 0391 ERAD sec Dsk2p Rad23p Uba1p complex
   PAS_chr1-1_0391_misf_G6 => PAS_chr1-1_0391_misfolding  (cytoplasm)

4337. PAS_chr1-1_0391_degradation_misfolding_c
   PAS_chr1-1_0391_misfolding => PAS_chr1-1_0391_subunit  (cytoplasm)

4338. r_PAS_chr1-1_0391_subunit_degradation
   856 H2O + 856 ATP + PAS_chr1-1_0391_subunit => 856 H+ + 856 Phosphate + 24 L-Glutamine + 46 L-Glutamate + 856 ADP + 12 L-Methionine + 39 L-Serine + 48 L-Alanine + 48 L-Aspartate + 32 Glycine + 26 L-Asparagine + 28 L-Arginine + 12 L-Tryptophan + 28 L-Phenylalanine + 61 L-Lysine + 20 L-Tyrosine + 37 L-Threonine + 12 L-Cysteine + 53 L-Leucine + 10 L-Histidine + 47 L-Valine + 36 L-Proline + 41 L-Isoleucine  (cytoplasm)

4339. PAS_chr1-1_0391_s_COPII_normal_ERGL1A_sec_Sec12p_Sar1p_Sec23p_Sec24p_Erv29p_Bet1p_Bos1p_complex Pre budding complex forming for soluble proteins
   H2O + GTP + PAS_chr1-1_0391 => Phosphate + H+ + GDP + PAS_chr1-1_0391_COP_coated  (endoplasmic reticulum)

4340. PAS_chr1-1_0391_s_COPII_normal_ERGL1A_sec_Sec12p_Sar1p_Shl23p_Lst1p_Erv29p_Bet1p_Bos1p_complex Pre budding complex forming for soluble proteins
   H2O + GTP + PAS_chr1-1_0391 => Phosphate + H+ + GDP + PAS_chr1-1_0391_COP_coated  (endoplasmic reticulum)

4341. PAS_chr1-1_0391 Mature
   PAS_chr1-1_0391 => PAS_chr1-1_0391_mature  (Golgi)

4342. PAS_chr1-1_0392 folding into m
   PAS_chr1-1_0392_peptide => PAS_chr1-1_0392_folding  (mitochondrion)

4343. PAS_chr1-1_0392 Misfolding
   PAS_chr1-1_0392_folding => PAS_chr1-1_0392_misfolding  (mitochondrion)

4344. PAS_chr1-1_0392 Misfolding
   PAS_chr1-1_0392_misfolding => PAS_chr1-1_0392_subunit  (mitochondrion)

4345. PAS chr1-1 0393 ERAD misfold sec Kar2p complex
   24 ATP + 24 H2O + PAS_chr1-1_0393 => 24 ADP + 24 Phosphate + 24 H+ + PAS_chr1-1_0393_misf  (endoplasmic reticulum)

4346. PAS_chr1-1_0393_ERAD2B
   PAS_chr1-1_0393_misf => PAS_chr1-1_0393_misf_G1  (endoplasmic reticulum)

4347. PAS_chr1-1_0393_ER no real function3
   PAS_chr1-1_0393_misf_G1 => PAS_chr1-1_0393_misf_G2  (endoplasmic reticulum)

4348. PAS_chr1-1_0393_ER no real function4
   PAS_chr1-1_0393_misf_G2 => PAS_chr1-1_0393_misf_G3  (endoplasmic reticulum)

4349. PAS chr1-1 0393 GPImisfoldII
   PAS_chr1-1_0393_misf_G3 => PAS_chr1-1_0393_misf_G4  (endoplasmic reticulum)

4350. PAS_chr1-1_0393_Survaliancecplx formation of misfoled protein_Yos9p_Hrd3p_Hrd1p_Usa1p_Der1p
   PAS_chr1-1_0393_misf_G4 => PAS_chr1-1_0393_misf_G5  (endoplasmic reticulum)

4351. PAS_chr1-1_0393_cycle_accumulation
   PAS_chr1-1_0393_misf => PAS_chr1-1_0393_misf2  (endoplasmic reticulum)

4352. PAS chr1-1 0393 cycle accumulation sec acc kar2p complex
   240 ATP + 240 H2O + PAS_chr1-1_0393_misf2 => 240 ADP + 240 Phosphate + 240 H+ + PAS_chr1-1_0393_misfolding_acc  (endoplasmic reticulum)

4353. PAS chr1-1 0393 ERAD sec Dsk2p Rad23p Uba1p complex
   PAS_chr1-1_0393_misf_G6 => PAS_chr1-1_0393_misfolding  (cytoplasm)

4354. PAS_chr1-1_0393_degradation_misfolding_c
   PAS_chr1-1_0393_misfolding => PAS_chr1-1_0393_subunit  (cytoplasm)

4355. r_PAS_chr1-1_0393_subunit_degradation
   1211 H2O + 1211 ATP + PAS_chr1-1_0393_subunit => 1211 H+ + 1211 Phosphate + 32 L-Glutamine + 70 L-Glutamate + 1211 ADP + 23 L-Methionine + 61 L-Serine + 50 L-Alanine + 51 L-Aspartate + 48 Glycine + 52 L-Asparagine + 41 L-Arginine + 13 L-Tryptophan + 62 L-Phenylalanine + 55 L-Lysine + 49 L-Tyrosine + 41 L-Threonine + 13 L-Cysteine + 84 L-Leucine + 19 L-Histidine + 66 L-Valine + 38 L-Proline + 65 L-Isoleucine  (cytoplasm)

4356. PAS_chr1-1_0393_COPII_TransM_ERGL1B_sec_Sec12p_Sar1p_Sec23p_Sec24p_Bet1p_Bos1p_complex Pre budding complex forming for soluble proteins
   H2O + GTP + PAS_chr1-1_0393 => Phosphate + H+ + GDP + PAS_chr1-1_0393_COP_coated  (endoplasmic reticulum)

4357. PAS_chr1-1_0393_COPII_TransM_ERGL1B_sec_Sec12p_Sar1p_Shl23p_Lst1p_Bet1p_Bos1p_complex Pre budding complex forming for soluble proteins
   H2O + GTP + PAS_chr1-1_0393 => Phosphate + H+ + GDP + PAS_chr1-1_0393_COP_coated  (endoplasmic reticulum)

4358. PAS_chr1-1_0393 Mature
   PAS_chr1-1_0393 => PAS_chr1-1_0393_mature  (Golgi)

4359. PAS_chr1-1_0395_degradation_misfolding_c
   PAS_chr1-1_0395_misfolding => PAS_chr1-1_0395_subunit  (cytoplasm)

4360. r_PAS_chr1-1_0395_subunit_degradation
   826 H2O + 826 ATP + PAS_chr1-1_0395_subunit => 826 H+ + 826 Phosphate + 14 L-Glutamine + 44 L-Glutamate + 826 ADP + 12 L-Methionine + 58 L-Serine + 17 L-Alanine + 50 L-Aspartate + 37 Glycine + 43 L-Asparagine + 17 L-Arginine + 16 L-Tryptophan + 32 L-Phenylalanine + 31 L-Lysine + 19 L-Tyrosine + 37 L-Threonine + L-Cysteine + 58 L-Leucine + 18 L-Histidine + 42 L-Valine + 41 L-Proline + 50 L-Isoleucine  (cytoplasm)

4361. PAS chr1-1 0395 M8 GLNG Golgi N linked glycosylation I sec Och1p complex
   GDP-D-mannose + PAS_chr1-1_0395_M8 => GDP + PAS_chr1-1_0395_M8_GNG_G1  (Golgi)

4362. PAS chr1-1 0395 M8 GLNG Golgi N linked glycosylation II sec MPOLI complex
   1.8 GDP-D-mannose + PAS_chr1-1_0395_M8_GNG_G1 => 1.8 GDP + PAS_chr1-1_0395_M8_GNG_G2  (Golgi)

4363. PAS chr1-1 0395 M8 GLNG Golgi N linked glycosylation III sec MPoLII complex
   6 GDP-D-mannose + PAS_chr1-1_0395_M8_GNG_G2 => 6 GDP + PAS_chr1-1_0395_M8_GNG_G3  (Golgi)

4364. PAS chr1-1 0395 M8 GLNG Golgi N linked glycosylation II sec Mnn2pA complex
   0.2 GDP-D-mannose + PAS_chr1-1_0395_M8_GNG_G3 => 0.2 GDP + PAS_chr1-1_0395_M8_GNG_G4  (Golgi)

4365. PAS_chr1-1_0395_M8_GNG_G4 Mature
   PAS_chr1-1_0395_M8_GNG_G4 => PAS_chr1-1_0395_M8_GNG_G4_mature  (Golgi)

4366. PAS chr1-1 0395 M8 GLNG Golgi N linked glycosylation II sec Mnn2pB complex
   0.2 GDP-D-mannose + PAS_chr1-1_0395_M8_GNG_G3 => 0.2 GDP + PAS_chr1-1_0395_M8_GNG_G4  (Golgi)

4367. PAS chr1-1 0395 M8 GLNG Golgi N linked glycosylation II sec Mnn2pC complex
   0.2 GDP-D-mannose + PAS_chr1-1_0395_M8_GNG_G3 => 0.2 GDP + PAS_chr1-1_0395_M8_GNG_G4  (Golgi)

4368. PAS chr1-1 0401 ERAD misfold sec Kar2p complex
   7 ATP + 7 H2O + PAS_chr1-1_0401 => 7 ADP + 7 Phosphate + 7 H+ + PAS_chr1-1_0401_misf  (endoplasmic reticulum)

4369. PAS_chr1-1_0401_ERAD2B
   PAS_chr1-1_0401_misf => PAS_chr1-1_0401_misf_G1  (endoplasmic reticulum)

4370. PAS_chr1-1_0401_ER no real function3
   PAS_chr1-1_0401_misf_G1 => PAS_chr1-1_0401_misf_G2  (endoplasmic reticulum)

4371. PAS_chr1-1_0401_ER no real function4
   PAS_chr1-1_0401_misf_G2 => PAS_chr1-1_0401_misf_G3  (endoplasmic reticulum)

4372. PAS chr1-1 0401 GPImisfoldII
   PAS_chr1-1_0401_misf_G3 => PAS_chr1-1_0401_misf_G4  (endoplasmic reticulum)

4373. PAS_chr1-1_0401_Survaliancecplx formation of misfoled protein_Yos9p_Hrd3p_Hrd1p_Usa1p_Der1p
   PAS_chr1-1_0401_misf_G4 => PAS_chr1-1_0401_misf_G5  (endoplasmic reticulum)

4374. PAS_chr1-1_0401_cycle_accumulation
   PAS_chr1-1_0401_misf => PAS_chr1-1_0401_misf2  (endoplasmic reticulum)

4375. PAS chr1-1 0401 cycle accumulation sec acc kar2p complex
   70 ATP + 70 H2O + PAS_chr1-1_0401_misf2 => 70 ADP + 70 Phosphate + 70 H+ + PAS_chr1-1_0401_misfolding_acc  (endoplasmic reticulum)

4376. PAS chr1-1 0401 ERAD sec Dsk2p Rad23p Uba1p complex
   PAS_chr1-1_0401_misf_G6 => PAS_chr1-1_0401_misfolding  (cytoplasm)

4377. PAS_chr1-1_0401_degradation_misfolding_c
   PAS_chr1-1_0401_misfolding => PAS_chr1-1_0401_subunit  (cytoplasm)

4378. r_PAS_chr1-1_0401_subunit_degradation
   357 H2O + 357 ATP + PAS_chr1-1_0401_subunit => 357 H+ + 357 Phosphate + 6 L-Glutamine + 7 L-Glutamate + 357 ADP + 12 L-Methionine + 13 L-Serine + 23 L-Alanine + 12 L-Aspartate + 23 Glycine + 7 L-Asparagine + 15 L-Arginine + 6 L-Tryptophan + 22 L-Phenylalanine + 17 L-Lysine + 13 L-Tyrosine + 19 L-Threonine + 4 L-Cysteine + 27 L-Leucine + 4 L-Histidine + 18 L-Valine + 15 L-Proline + 13 L-Isoleucine  (cytoplasm)

4379. PAS_chr1-1_0401_COPII_TransM_ERGL1B_sec_Sec12p_Sar1p_Sec23p_Sec24p_Bet1p_Bos1p_complex Pre budding complex forming for soluble proteins
   H2O + GTP + PAS_chr1-1_0401 => Phosphate + H+ + GDP + PAS_chr1-1_0401_COP_coated  (endoplasmic reticulum)

4380. PAS_chr1-1_0401_COPII_TransM_ERGL1B_sec_Sec12p_Sar1p_Shl23p_Lst1p_Bet1p_Bos1p_complex Pre budding complex forming for soluble proteins
   H2O + GTP + PAS_chr1-1_0401 => Phosphate + H+ + GDP + PAS_chr1-1_0401_COP_coated  (endoplasmic reticulum)

4381. PAS_chr1-1_0401 Mature
   PAS_chr1-1_0401 => PAS_chr1-1_0401_mature  (Golgi)

4382. PAS chr1-1 0411 ERAD misfold sec Kar2p complex
   11 ATP + 11 H2O + PAS_chr1-1_0411 => 11 ADP + 11 Phosphate + 11 H+ + PAS_chr1-1_0411_misf  (endoplasmic reticulum)

4383. PAS_chr1-1_0411_ERAD2B
   PAS_chr1-1_0411_misf => PAS_chr1-1_0411_misf_G1  (endoplasmic reticulum)

4384. PAS_chr1-1_0411_ER no real function3
   PAS_chr1-1_0411_misf_G1 => PAS_chr1-1_0411_misf_G2  (endoplasmic reticulum)

4385. PAS_chr1-1_0411_ER no real function4
   PAS_chr1-1_0411_misf_G2 => PAS_chr1-1_0411_misf_G3  (endoplasmic reticulum)

4386. PAS chr1-1 0411 GPImisfoldII
   PAS_chr1-1_0411_misf_G3 => PAS_chr1-1_0411_misf_G4  (endoplasmic reticulum)

4387. PAS chr1-1 0411 sec Ubc6p Ubc7p Hrd1p Hrd3p Der1p complex
   PAS_chr1-1_0411_misf_G4 => PAS_chr1-1_0411_misf_G5  (endoplasmic reticulum)

4388. PAS_chr1-1_0411_ERADM2_sec_Ubc6p_Ubc7p_Doa10p_complex
   PAS_chr1-1_0411_misf_G4 => PAS_chr1-1_0411_misf_G5  (endoplasmic reticulum)

4389. PAS_chr1-1_0411_cycle_accumulation
   PAS_chr1-1_0411_misf => PAS_chr1-1_0411_misf2  (endoplasmic reticulum)

4390. PAS chr1-1 0411 cycle accumulation sec acc kar2p complex
   110 ATP + 110 H2O + PAS_chr1-1_0411_misf2 => 110 ADP + 110 Phosphate + 110 H+ + PAS_chr1-1_0411_misfolding_acc  (endoplasmic reticulum)

4391. PAS chr1-1 0411 ERAD sec Dsk2p Rad23p Uba1p complex
   PAS_chr1-1_0411_misf_G6 => PAS_chr1-1_0411_misfolding  (cytoplasm)

4392. PAS_chr1-1_0411_degradation_misfolding_c
   PAS_chr1-1_0411_misfolding => PAS_chr1-1_0411_subunit  (cytoplasm)

4393. r_PAS_chr1-1_0411_subunit_degradation
   543 H2O + 543 ATP + PAS_chr1-1_0411_subunit => 543 H+ + 543 Phosphate + 13 L-Glutamine + 14 L-Glutamate + 543 ADP + 11 L-Methionine + 24 L-Serine + 12 L-Alanine + 16 L-Aspartate + 33 Glycine + 20 L-Asparagine + 16 L-Arginine + 12 L-Tryptophan + 29 L-Phenylalanine + 20 L-Lysine + 25 L-Tyrosine + 18 L-Threonine + 9 L-Cysteine + 63 L-Leucine + 7 L-Histidine + 26 L-Valine + 17 L-Proline + 34 L-Isoleucine  (cytoplasm)

4394. PAS_chr1-1_0411_COPII_TransM_ERGL1B_sec_Sec12p_Sar1p_Sec23p_Sec24p_Bet1p_Bos1p_complex Pre budding complex forming for soluble proteins
   H2O + GTP + PAS_chr1-1_0411 => Phosphate + H+ + GDP + PAS_chr1-1_0411_COP_coated  (endoplasmic reticulum)

4395. PAS_chr1-1_0411_COPII_TransM_ERGL1B_sec_Sec12p_Sar1p_Shl23p_Lst1p_Bet1p_Bos1p_complex Pre budding complex forming for soluble proteins
   H2O + GTP + PAS_chr1-1_0411 => Phosphate + H+ + GDP + PAS_chr1-1_0411_COP_coated  (endoplasmic reticulum)

4396. PAS_chr1-1_0411 Mature
   PAS_chr1-1_0411 => PAS_chr1-1_0411_mature  (Golgi)

4397. PAS_chr1-1_0418_degradation_misfolding_c
   PAS_chr1-1_0418_misfolding => PAS_chr1-1_0418_subunit  (cytoplasm)

4398. r_PAS_chr1-1_0418_subunit_degradation
   339 H2O + 339 ATP + PAS_chr1-1_0418_subunit => 339 H+ + 339 Phosphate + 6 L-Glutamine + 7 L-Glutamate + 339 ADP + 6 L-Methionine + 19 L-Serine + 24 L-Alanine + 9 L-Aspartate + 24 Glycine + 10 L-Asparagine + 4 L-Arginine + 7 L-Tryptophan + 19 L-Phenylalanine + 5 L-Lysine + 10 L-Tyrosine + 23 L-Threonine + 4 L-Cysteine + 27 L-Leucine + 3 L-Histidine + 23 L-Valine + 13 L-Proline + 19 L-Isoleucine  (cytoplasm)

4399. PAS chr1-1 0418 M8 GLNG Golgi N linked glycosylation I sec Och1p complex
   GDP-D-mannose + PAS_chr1-1_0418_M8 => GDP + PAS_chr1-1_0418_M8_GNG_G1  (Golgi)

4400. PAS chr1-1 0418 M8 GLNG Golgi N linked glycosylation II sec MPOLI complex
   1.8 GDP-D-mannose + PAS_chr1-1_0418_M8_GNG_G1 => 1.8 GDP + PAS_chr1-1_0418_M8_GNG_G2  (Golgi)

4401. PAS chr1-1 0418 M8 GLNG Golgi N linked glycosylation III sec MPoLII complex
   6 GDP-D-mannose + PAS_chr1-1_0418_M8_GNG_G2 => 6 GDP + PAS_chr1-1_0418_M8_GNG_G3  (Golgi)

4402. PAS chr1-1 0418 M8 GLNG Golgi N linked glycosylation II sec Mnn2pA complex
   0.2 GDP-D-mannose + PAS_chr1-1_0418_M8_GNG_G3 => 0.2 GDP + PAS_chr1-1_0418_M8_GNG_G4  (Golgi)

4403. PAS_chr1-1_0418_M8_GNG_G4 Mature
   PAS_chr1-1_0418_M8_GNG_G4 => PAS_chr1-1_0418_M8_GNG_G4_mature  (Golgi)

4404. PAS chr1-1 0418 M8 GLNG Golgi N linked glycosylation II sec Mnn2pB complex
   0.2 GDP-D-mannose + PAS_chr1-1_0418_M8_GNG_G3 => 0.2 GDP + PAS_chr1-1_0418_M8_GNG_G4  (Golgi)

4405. PAS chr1-1 0418 M8 GLNG Golgi N linked glycosylation II sec Mnn2pC complex
   0.2 GDP-D-mannose + PAS_chr1-1_0418_M8_GNG_G3 => 0.2 GDP + PAS_chr1-1_0418_M8_GNG_G4  (Golgi)

4406. PAS_chr1-1_0420_degradation_misfolding_c
   PAS_chr1-1_0420_misfolding => PAS_chr1-1_0420_subunit  (cytoplasm)

4407. r_PAS_chr1-1_0420_subunit_degradation
   354 H2O + 354 ATP + PAS_chr1-1_0420_subunit => 354 H+ + 354 Phosphate + 5 L-Glutamine + 9 L-Glutamate + 354 ADP + 6 L-Methionine + 30 L-Serine + 16 L-Alanine + 16 L-Aspartate + 17 Glycine + 8 L-Asparagine + 13 L-Arginine + 3 L-Tryptophan + 27 L-Phenylalanine + 15 L-Lysine + 7 L-Tyrosine + 13 L-Threonine + 5 L-Cysteine + 38 L-Leucine + 7 L-Histidine + 12 L-Valine + 13 L-Proline + 14 L-Isoleucine  (cytoplasm)